AGORA2 Acinetobacter baumannii NIPH 335: Valine, leucine, and isoleucine metabolism
Organism: Acinetobacter baumannii NIPH 335
36 reactions and 40 genes.

1. 3-hydroxyisobutyryl-CoA hydrolase, EC 3.1.2.4
   (S)-3-Hydroxyisobutyryl-CoA + H2O -> 3-hydroxy-2-methylpropanoate + CoA + H+  (cytosol)
   Genes: F920_RS14205 or F920_RS22295

2. 3 hydroxyisobutyrate dehydrogenase, EC 1.1.1.31
   3-hydroxy-2-methylpropanoate + NAD+ -> 2-methyl-3-oxopropanoate + H+ + NADH  (cytosol)
   Genes: F920_RS22315 or (F920_RS15770 or F920_RS15255 or F920_RS07695 or F920_RS11405 or F920_RS21370)

3. methylmalonate-semialdehyde dehydrogenase, EC 1.2.1.27
   2-methyl-3-oxopropanoate + CoA + NAD+ -> CO2 + NADH + Propanoyl-CoA  (cytosol)
   Genes: F920_RS10965 or F920_RS22320

4. acyl-CoA dehydrogenase (Isobutiryl-CoA), EC 1.3.8.1
   2 isobutyryl-CoA(4-) + O2 -> 2 2-Methylprop-2-enoyl-CoA + 2 H2O  (cytosol)
   Genes: F920_RS17480 or F920_RS15295 or F920_RS15240 or F920_RS22305 or F920_RS11410

5. 2-Methylpropanoyl-coa[c]:(acceptor) 2,3-oxidoreductase, EC 1.3.8.1, 1.3.8.7, 1.3.99.12
   FAD + isobutyryl-CoA(4-) <-> 2-Methylprop-2-enoyl-CoA + FADH2  (cytosol)
   Genes: F920_RS13950

6. dihydroxy-acid dehydratase (2,3-dihydroxy-3-methylbutanoate), EC 4.2.1.9
   (R)-2,3-Dihydroxy-3-methylbutanoate -> 3-methyl-2-oxobutanoate + H2O  (cytosol)
   Genes: 1217633.3.25.peg

7. 3-methyl-2-oxobutanoate synthase, EC 2.3.3.13, 4.1.3.12
   3-Carboxy-3-hydroxy-4-methylpentanoate + CoA + H+ <-> 3-methyl-2-oxobutanoate + Acetyl-CoA + H2O  (cytosol)
   Genes: 1217633.3.3241.peg

8. Valine Transaminase, EC 2.6.1.42, 2.6.1.6
   2-Oxoglutarate + L-valine <-> 3-methyl-2-oxobutanoate + L-glutamate  (cytosol)
   Genes: 1217633.3.572_18.peg

9. Isoleucine Transaminase, EC 2.6.1.42
   2-Oxoglutarate + L-isoleucine <-> 3-methyl-2-oxopentanoate + L-glutamate  (cytosol)
   Genes: 1217633.3.572_18.peg

10. 2-oxoisovalerate dehydrogenase (acylating; 3-methyl-2-oxopentanoate), EC 1.2.1.25
   3-methyl-2-oxopentanoate + CoA + NAD+ -> 2-methylbutanoyl-CoA(4-) + CO2 + NADH  (cytosol)

11. (S)-2-methylbutanoyl-coa[c]:acceptor 2,3-oxidoreductase, EC 1.3.8.1, 1.3.8.7, 1.3.99.12
   2-methylbutanoyl-CoA(4-) + FAD <-> 2-methylcrotonoyl-CoA(4-) + FADH2  (cytosol)
   Genes: F920_RS13950

12. (S)-2-methylbutanoyl-CoA:oxygen 2,3-oxidoreductase, EC 1.3.8.1
   2 2-methylbutanoyl-CoA(4-) + O2 -> 2 2-methylcrotonoyl-CoA(4-) + 2 H2O  (cytosol)
   Genes: (F920_RS12705 or F920_RS06695 or F920_RS10725 or F920_RS16830 or F920_RS06890) or (F920_RS11410 or F920_RS22305 or F920_RS15295 or F920_RS15240 or F920_RS17480)

13. Leucine Transaminase, EC 2.6.1.42, 2.6.1.6, 2.6.1.67
   2-Oxoglutarate + L-leucine <-> 4-methyl-2-oxopentanoate + L-glutamate  (cytosol)
   Genes: 1217633.3.572_18.peg

14. 2-oxoisovalerate dehydrogenase (acylating; 4-methyl-2-oxopentaoate), EC 1.2.1.25
   4-methyl-2-oxopentanoate + CoA + NAD+ <-> CO2 + Isovaleryl-CoA + NADH  (cytosol)

15. 3-Methylbutanoyl-CoA:(acceptor) 2,3-oxidoreductase, EC 1.3.8.4
   FAD + Isovaleryl-CoA <-> 3-methylbut-2-enoyl-CoA(4-) + FADH2  (cytosol)

16. Methylcrotonyl-CoA carboxylase, EC 6.4.1.4
   3-methylbut-2-enoyl-CoA(4-) + ATP + Bicarbonate <-> trans-3-methylglutaconyl-CoA(5-) + ADP + H+ + phosphate  (cytosol)

17. (S)-3-Hydroxy-3-methylglutaryl-CoA hydro-lyase, EC 4.2.1.18
   Hydroxymethylglutaryl-CoA <-> trans-3-methylglutaconyl-CoA(5-) + H2O  (cytosol)

18. (2R,3S)-3-methylmalate:NAD+ oxidoreductase
   D-erythro-3-Methylmalate + NAD+ -> 2-Oxobutanoate + CO2 + NADH  (cytosol)
   Genes: 1217633.3.3298.peg

19. (S)-2-Aceto-2-hydroxybutanoate pyruvate-lyase (carboxylating), EC 2.2.1.6
   2-Oxobutanoate + Hydroxy ethyl Thiamin diphosphate <-> (S)-2-Aceto-2-hydroxybutanoate + Thiamine diphosphate  (cytosol)
   Genes: 1217633.3.3192_7.peg or 1217633.3.3193_6.peg

20. (S)-2-Aceto-2-hydroxybutanoate isomerase, EC 1.1.1.86, 5.4.99.3
   (S)-2-Aceto-2-hydroxybutanoate <-> (R)-3-Hydroxy-3-methyl-2-oxopentanoate  (cytosol)
   Genes: F920_RS20280

21. (R)-2,3-Dihydroxy-3-methylpentanoate:NADP+ oxidoreductase, EC 1.1.1.86
   (R)-2,3-Dihydroxy-3-methylpentanoate + NADP+ <-> (R)-3-Hydroxy-3-methyl-2-oxopentanoate + H+ + NADPH  (cytosol)
   Genes: F920_RS20280

22. ketol-acid reductoisomerase (2-Acetolactate), EC 1.1.1.86
   (S)-2-Aceto-2-hydroxybutanoate + H+ + NADPH <-> (R)-2,3-Dihydroxy-3-methylpentanoate + NADP+  (cytosol)
   Genes: 1217633.3.3191.peg

23. Dihydroxy-acid dehydratase (2,3-dihydroxy-3-methylpentanoate), EC 4.2.1.9
   (R)-2,3-Dihydroxy-3-methylpentanoate -> 3-methyl-2-oxopentanoate + H2O  (cytosol)
   Genes: 1217633.3.25.peg

24. pyruvatethiamin diphosphate acetaldehydetransferase, EC 2.2.1.6
   H+ + Pyruvate + Thiamine diphosphate -> CO2 + Hydroxy ethyl Thiamin diphosphate  (cytosol)
   Genes: F920_RS10020 or (F920_RS20290 and F920_RS20285) or F920_RS05290

25. 2-Acetolactate pyruvate-lyase (carboxylating), EC 2.2.1.6
   (S)-2-Acetolactate + Thiamine diphosphate <-> Hydroxy ethyl Thiamin diphosphate + Pyruvate  (cytosol)
   Genes: 1217633.3.3192_7.peg or 1217633.3.3193_6.peg

26. Lipoamide synthase, EC 1.2.4.1
   S-Acetyldihydrolipoamide + Thiamine diphosphate -> Hydroxy ethyl Thiamin diphosphate + lipoamide  (cytosol)
   Genes: F920_RS05290

27. 3-isopropylmalate dehydrogenase (EC 1.1.1.85)
   3-Carboxy-2-hydroxy-4-methylpentanoate + NAD+ <-> 3-Carboxy-4-methyl-2-oxopentanoate + H+ + NADH  (cytosol)
   Genes: 1217633.3.3298.peg

28. 2-Oxo-4-methyl-3-carboxypentanoate decarboxylation, EC 1.1.1.85
   3-Carboxy-4-methyl-2-oxopentanoate + H+ -> 4-methyl-2-oxopentanoate + CO2  (cytosol)

29. 3-isopropylmalate dehydratase, EC 4.2.1.33
   3-Carboxy-2-hydroxy-4-methylpentanoate <-> 2-Isopropylmaleate + H2O  (cytosol)
   Genes: 1217633.3.3300_16.peg or 1217633.3.3301_15.peg

30. 2-isopropylmalate hydratase, EC 4.2.1.33
   2-Isopropylmaleate + H2O <-> 3-Carboxy-3-hydroxy-4-methylpentanoate  (cytosol)
   Genes: 1217633.3.3300_16.peg or 1217633.3.3301_15.peg

31. ketol-acid reductoisomerase (2,3-dihydroxy-3-methylbutanoate), EC 1.1.1.86
   (R)-2,3-Dihydroxy-3-methylbutanoate + NADP+ <-> (S)-2-Acetolactate + H+ + NADPH  (cytosol)
   Genes: 1217633.3.3191.peg

32. (S)-2-Acetolactate isomerase, EC 5.4.99.3, 1.1.1.86
   (S)-2-Acetolactate <-> 2-Oxo-3-hydroxyisovalerate  (cytosol)
   Genes: 1217633.3.3191.peg

33. ketol-acid reductoisomerase (2,3-dihydroxy-3-methylbutanoate), EC 1.1.1.86
   (R)-2,3-Dihydroxy-3-methylbutanoate + NADP+ <-> 2-Oxo-3-hydroxyisovalerate + H+ + NADPH  (cytosol)
   Genes: 1217633.3.3191.peg

34. 2-Methylacetyl-CoA thiolase, EC 2.3.1.16
   2-methylacetoacetyl-CoA(4-) + CoA -> Acetyl-CoA + Propanoyl-CoA  (cytosol)
   Genes: F920_RS07745 or F920_RS21375 or F920_RS11830 or F920_RS13465 or F920_RS07700

35. methylmalonate-semialdehyde dehydrogenase (malonic semialdehyde), EC 1.2.1.27
   CoA + 3-oxopropanoate + NAD+ -> Acetyl-CoA + CO2 + NADH  (cytosol)
   Genes: F920_RS10965 or F920_RS22320

36. 3-oxoacid CoA-transferase (Succinyl-CoA: acetoacetate), EC 2.8.3.5
   Acetoacetate + Succinyl-CoA -> Acetoacetyl-CoA + Succinate  (cytosol)

Genes: F920_RS20280, F920_RS13950, F920_RS14205, F920_RS22295, 1217633.3.3241.peg, 1217633.3.3192_7.peg, 1217633.3.3193_6.peg, F920_RS10020, F920_RS20290, F920_RS20285, F920_RS05290, F920_RS12705, F920_RS06695, F920_RS10725, F920_RS16830, F920_RS06890, F920_RS11410, F920_RS22305, F920_RS15295, F920_RS15240, F920_RS17480, 1217633.3.3191.peg, 1217633.3.25.peg, F920_RS22315, F920_RS15770, F920_RS15255, F920_RS07695, F920_RS11405, F920_RS21370, 1217633.3.572_18.peg, 1217633.3.3298.peg, 1217633.3.3300_16.peg, 1217633.3.3301_15.peg, F920_RS07745, F920_RS21375, F920_RS11830, F920_RS13465, F920_RS07700, F920_RS10965, F920_RS22320